BPE_RA10 (Devlin-Moyer/macaw): L-leucine degradation I
Organism: an organism or community that the file does not name
5 reactions and 9 genes.

1. hydroxymethylglutaryl-CoA lyase, EC 4.1.3.4
   (S)-3-hydroxy-3-methylglutaryl-CoA → acetoacetate + acetyl-CoA  (system)
   Genes: BP0556 or BP3695 or BP3847

2. methylglutaconyl-CoA hydratase;3-methylglutaconyl-CoA hydratase;methylglutaconyl-CoA hydratase, mitochondrial, EC 4.2.1.18
   (S)-3-hydroxy-3-methylglutaryl-CoA ⇌ 3-methylglutaconyl-CoA + H2O  (system)
   Genes: BP1702

3. isovaleryl-CoA:FAD oxidoreductase;isovaleryl-CoA dehydrogenase, EC 1.3.8.4
   ETF-Oxidized + isovaleryl-CoA + H+ → 3-methylcrotonyl-CoA + ETF-Reduced  (system)
   Genes: BP2340

4. 3-methylcrotonyl-CoA carboxylase, EC 6.4.1.4
   3-methylcrotonyl-CoA + ATP + hydrogencarbonate → ADP + H+ + phosphate + 3-methylglutaconyl-CoA  (system)
   Genes: BP0448 or BP0449

5. leucine transaminase;L-leucine:2-oxoglutarate aminotransferas;L-leucine:2-oxoglutarate aminotransferase;leucine aminotransferase, EC 2.6.1.6, 2.6.1.42
   2-oxoglutarate + L-leucine ⇌ 4-methyl-2-oxopentanoate + L-glutamate  (system)
   Genes: BP2858 or BP3398